A KEGG organism pathway
Organism: Shewanella sp. MR-7 (Prokaryotes > Bacteria > other Gammaproteobacteria > Shewanella)
Derived from the reference map by orthology, which does not show that the pathway is active here.
Only part of this genome's gene assignments is listed here.

## Reaction sequence 1
1) Tetrahydrofolate <=> 5,10-Methylenetetrahydrofolate. 5,10-Methylenetetrahydrofolate + Glycine + H2O <=> Tetrahydrofolate + L-Serine (R00945, EC 2.1.2.1). Catalysed by glycine hydroxymethyltransferase: Shewmr7_1160.
2) 5,10-Methylenetetrahydrofolate <=> 5,10-Methenyltetrahydrofolate. 5,10-Methylenetetrahydrofolate + NADP+ <=> 5,10-Methenyltetrahydrofolate + NADPH (R01220, EC 1.5.1.5). Catalysed by methylenetetrahydrofolate dehydrogenase (NADP+) / methenyltetrahydrofolate cyclohydrolase: Shewmr7_2565.
3) 5,10-Methenyltetrahydrofolate <=> 10-Formyltetrahydrofolate. 5,10-Methenyltetrahydrofolate + H2O <=> 10-Formyltetrahydrofolate + H+ (R01655, EC 3.5.4.9). Catalysed by methylenetetrahydrofolate dehydrogenase (NADP+) / methenyltetrahydrofolate cyclohydrolase: Shewmr7_2565.
4) 10-Formyltetrahydrofolate <=> Tetrahydrofolate. Tetrahydrofolate + Formate + ATP <=> ADP + Orthophosphate + 10-Formyltetrahydrofolate (R00943, EC 6.3.4.3). Catalysed by formate--tetrahydrofolate ligase: Shewmr7_3469.

## Further reactions
* L-Methionine => S-Adenosyl-L-methionine. Orthophosphate + Diphosphate + S-Adenosyl-L-methionine <=> ATP + L-Methionine + H2O (R00177, EC 2.5.1.6). Catalysed by S-adenosylmethionine synthetase: Shewmr7_3251.
* 5-Methyltetrahydrofolate <=> Tetrahydrofolate. 5-Methyltetrahydrofolate + L-Homocysteine <=> Tetrahydrofolate + L-Methionine (R00946, EC 2.1.1.13). Catalysed by 5-methyltetrahydrofolate--homocysteine methyltransferase: Shewmr7_3184.
* Tetrahydrofolate <=> 5,10-Methylenetetrahydrofolate. [Protein]-S8-aminomethyldihydrolipoyllysine + Tetrahydrofolate <=> Dihydrolipoylprotein + 5,10-Methylenetetrahydrofolate + Ammonia (R04125, EC 2.1.2.10). Catalysed by glycine cleavage system T protein (aminomethyltransferase): Shewmr7_0622.
* 5,10-Methylenetetrahydrofolate <=> Dihydrofolate. dUMP + 5,10-Methylenetetrahydrofolate <=> Dihydrofolate + dTMP (R02101, EC 2.1.1.45). Catalysed by thymidylate synthase: Shewmr7_2943.
* Dihydrofolate <=> Tetrahydrofolate. Tetrahydrofolate + NAD+ <=> Dihydrofolate + NADH + H+ (R00936, EC 1.5.1.3). Catalysed by dihydrofolate reductase: Shewmr7_3120; dihydromonapterin reductase / dihydrofolate reductase: Shewmr7_0616.
* Dihydrofolate <=> Tetrahydrofolate. Tetrahydrofolate + NADP+ <=> Dihydrofolate + NADPH + H+ (R00939, EC 1.5.1.3). Catalysed by dihydrofolate reductase: Shewmr7_3120; dihydromonapterin reductase / dihydrofolate reductase: Shewmr7_0616.
* 5,10-Methylenetetrahydrofolate => 5-Methyltetrahydrofolate. 5-Methyltetrahydrofolate + NAD+ <=> 5,10-Methylenetetrahydrofolate + NADH + H+ (R07168, EC 1.5.1.54). Catalysed by methylenetetrahydrofolate reductase (NADH): Shewmr7_0514.
* 5,10-Methenyltetrahydrofolate => Folinic acid. Folinic acid <=> 5,10-Methenyltetrahydrofolate + H2O (R02300, EC 2.1.2.10). Catalysed by glycine cleavage system T protein (aminomethyltransferase): Shewmr7_0622.
* Folinic acid => 5,10-Methenyltetrahydrofolate. ATP + Folinic acid + H+ <=> ADP + Orthophosphate + 5,10-Methenyltetrahydrofolate (R02301, EC 6.3.3.2). Catalysed by 5-formyltetrahydrofolate cyclo-ligase: Shewmr7_0617.
* 5,10-Methenyltetrahydrofolate => Tetrahydrofolate. 5'-Phosphoribosylglycinamide + 5,10-Methenyltetrahydrofolate + H2O <=> 5'-Phosphoribosyl-N-formylglycinamide + Tetrahydrofolate (R04326, EC 2.1.2.2). Catalysed by phosphoribosylglycinamide formyltransferase 1: Shewmr7_2453.
* 10-Formyltetrahydrofolate => Tetrahydrofolate. 10-Formyltetrahydrofolate + H2O <=> Formate + Tetrahydrofolate (R00944, EC 3.5.1.10). Catalysed by formyltetrahydrofolate deformylase: Shewmr7_2714.
* 10-Formyltetrahydrofolate <=> Tetrahydrofolate. 10-Formyltetrahydrofolate + 5'-Phosphoribosylglycinamide <=> Tetrahydrofolate + 5'-Phosphoribosyl-N-formylglycinamide (R04325, EC 2.1.2.2). Catalysed by phosphoribosylglycinamide formyltransferase 1: Shewmr7_2453.
* 10-Formyltetrahydrofolate <=> Tetrahydrofolate. 10-Formyltetrahydrofolate + 1-(5'-Phosphoribosyl)-5-amino-4-imidazolecarboxamide <=> Tetrahydrofolate + 1-(5'-Phosphoribosyl)-5-formamido-4-imidazolecarboxamide (R04560, EC 2.1.2.3). Catalysed by phosphoribosylaminoimidazolecarboxamide formyltransferase / IMP cyclohydrolase: Shewmr7_3584.
* Folate => Tetrahydrofolate. Tetrahydrofolate + 2 NAD+ <=> Folate + 2 NADH + 2 H+ (R00937, EC 1.5.1.3). Catalysed by dihydrofolate reductase: Shewmr7_3120.
* Folate => Tetrahydrofolate. Tetrahydrofolate + 2 NADP+ <=> Folate + 2 NADPH + 2 H+ (R00940, EC 1.5.1.3). Catalysed by dihydrofolate reductase: Shewmr7_3120.
* Folate <=> Dihydrofolate. Dihydrofolate + NAD+ <=> Folate + NADH + H+ (R02235, EC 1.5.1.3). Catalysed by dihydrofolate reductase: Shewmr7_3120.
* Folate <=> Dihydrofolate. Dihydrofolate + NADP+ <=> Folate + NADPH + H+ (R02236, EC 1.5.1.3). Catalysed by dihydrofolate reductase: Shewmr7_3120.

## Other genes on the map
* Shewmr7_0624: glycine dehydrogenase [K00281; EC 1.4.4.2]
* Shewmr7_3597: dihydrolipoamide dehydrogenase [K00382; EC 1.8.1.4]
* Shewmr7_0623: glycine cleavage system H protein [K02437]

Name of this pathway: One carbon pool by folate - Shewanella sp. MR-7
KEGG pathway shm00670
Class: Metabolism > Metabolism of cofactors and vitamins

## Modules complete in this genome
* Tetrahydrofolate biosynthesis, GTP => THF (M00126)
* C1-unit interconversion, prokaryotes (M00140)
* Glycine cleavage system (M00621)
